Cardiolipin Biosynthesis CL(22:5(7Z,10Z,13Z,16Z,19Z)/22:5(4Z,7Z,10Z,13Z,16Z)/22:6(4Z,7Z,10Z,13Z,16Z,19Z)/22:5(4Z,7Z,10Z,13Z,16Z)) (SMP0030131, PW031009)

Organism: Homo sapiens
Category: Metabolic

Steps:
1. NADH + Dihydroxyacetone phosphate + Hydrogen Ion => NAD + Glycerol 3-phosphate; enzyme: Glycerol-3-phosphate dehydrogenase [NAD(+)], cytoplasmic (GPD1)
2. Clupanodonoyl-CoA + Glycerol 3-phosphate => Coenzyme A + LPA(22:5(7Z,10Z,13Z,16Z,19Z)/0:0); enzyme: Glycerol-3-phosphate acyltransferase 1, mitochondrial (GPAM)
3. Osbondoyl-CoA + LPA(22:5(7Z,10Z,13Z,16Z,19Z)/0:0) => Coenzyme A + PA(22:5(7Z,10Z,13Z,16Z,19Z)/22:5(4Z,7Z,10Z,13Z,16Z)); enzyme: 1-acyl-sn-glycerol-3-phosphate acyltransferase epsilon (AGPAT5)
4. Cytidine triphosphate + PA(22:5(7Z,10Z,13Z,16Z,19Z)/22:5(4Z,7Z,10Z,13Z,16Z)) => CDP-DG(22:5(7Z,10Z,13Z,16Z,19Z)/22:5(4Z,7Z,10Z,13Z,16Z)) + Pyrophosphate; enzyme: Phosphatidate cytidylyltransferase 2 (CDS2); EC 2.7.7.41
5. CDP-DG(22:5(7Z,10Z,13Z,16Z,19Z)/22:5(4Z,7Z,10Z,13Z,16Z)) + Glycerol 3-phosphate => Cytidine monophosphate + PGP(22:5(7Z,10Z,13Z,16Z,19Z)/22:5(4Z,7Z,10Z,13Z,16Z)); enzyme: CDP-diacylglycerol--glycerol-3-phosphate 3-phosphatidyltransferase, mitochondrial (PGS1); EC 2.7.8.5
6. Water + PGP(22:5(7Z,10Z,13Z,16Z,19Z)/22:5(4Z,7Z,10Z,13Z,16Z)) => PG(22:5(7Z,10Z,13Z,16Z,19Z)/22:5(4Z,7Z,10Z,13Z,16Z)) + Phosphate; enzyme: Phosphatidylglycerophosphatase and protein-tyrosine phosphatase 1 (PTPMT1)
7. CDP-DG(22:6(4Z,7Z,10Z,13Z,16Z,19Z)/22:5(4Z,7Z,10Z,13Z,16Z)) + PG(22:5(7Z,10Z,13Z,16Z,19Z)/22:5(4Z,7Z,10Z,13Z,16Z)) => Cytidine monophosphate + CL(22:5(7Z,10Z,13Z,16Z,19Z)/22:5(4Z,7Z,10Z,13Z,16Z)/22:6(4Z,7Z,10Z,13Z,16Z,19Z)/22:5(4Z,7Z,10Z,13Z,16Z)); enzyme: Cardiolipin synthase (CRLS1)

Linked pathways:
Glycolysis via Dihydroxyacetone phosphate

Proteins:
Phosphatidate cytidylyltransferase 2 (CDS2, O95674); Cardiolipin synthase (CRLS1, Q9UJA2); CDP-diacylglycerol--glycerol-3-phosphate 3-phosphatidyltransferase, mitochondrial (PGS1, Q32NB8); Glycerol-3-phosphate acyltransferase 1, mitochondrial (GPAM, Q9HCL2); Glycerol-3-phosphate dehydrogenase [NAD(+)], cytoplasmic (GPD1, P21695); Phosphatidylglycerophosphatase and protein-tyrosine phosphatase 1 (PTPMT1, Q8WUK0); 1-acyl-sn-glycerol-3-phosphate acyltransferase epsilon (AGPAT5, Q9NUQ2)

Metabolites:
CDP-DG(22:5(7Z,10Z,13Z,16Z,19Z)/22:5(4Z,7Z,10Z,13Z,16Z)); CDP-DG(22:6(4Z,7Z,10Z,13Z,16Z,19Z)/22:5(4Z,7Z,10Z,13Z,16Z)); CL(22:5(7Z,10Z,13Z,16Z,19Z)/22:5(4Z,7Z,10Z,13Z,16Z)/22:6(4Z,7Z,10Z,13Z,16Z,19Z)/22:5(4Z,7Z,10Z,13Z,16Z)); Clupanodonoyl-CoA; Coenzyme A; Cytidine monophosphate; Cytidine triphosphate; Dihydroxyacetone phosphate; Glycerol 3-phosphate; Hydrogen Ion; LPA(22:5(7Z,10Z,13Z,16Z,19Z)/0:0); NAD; NADH; Osbondoyl-CoA; PA(22:5(7Z,10Z,13Z,16Z,19Z)/22:5(4Z,7Z,10Z,13Z,16Z)); PG(22:5(7Z,10Z,13Z,16Z,19Z)/22:5(4Z,7Z,10Z,13Z,16Z)); PGP(22:5(7Z,10Z,13Z,16Z,19Z)/22:5(4Z,7Z,10Z,13Z,16Z)); Phosphate; Pyrophosphate; Water

Summary:
Cardiolipin (CL) is an important component of the inner mitochondrial membrane where it constitutes about 20% of the total lipid composition. It is essential for the optimal function of numerous enzymes that are involved in mitochondrial energy metabolism. (Wikipedia) Cardiolipin biosynthesis occurs mainly in the mitochondria, but there also exists an alternative synthesis route for CDP-diacylglycerol that takes place in the endoplasmic reticulum. This second route may supplement this pathway. All membrane-localized enzymes are coloured dark green in the image. First, dihydroxyacetone phosphate (or glycerone phosphate) from glycolysis is used by the cytosolic enzyme glycerol-3-phosphate dehydrogenase [NAD(+)] to synthesize sn-glycerol 3-phosphate. Second, the mitochondrial outer membrane enzyme glycerol-3-phosphate acyltransferase esterifies an acyl-group to the sn-1 position of sn-glycerol 3-phosphate to form 1-acyl-sn-glycerol 3-phosphate (lysophosphatidic acid or LPA). Third, the enzyme 1-acyl-sn-glycerol-3-phosphate acyltransferase converts LPA into phosphatidic acid (PA or 1,2-diacyl-sn-glycerol 3-phosphate) by esterifying an acyl-group to the sn-2 position of the glycerol backbone. PA is then transferred to the inner mitochondrial membrane to continue cardiolipin synthesis. Fourth, magnesium-dependent phosphatidate cytidylyltransferase catalyzes the conversion of PA into CDP-diacylglycerol. Fifth, CDP-diacylglycerol--glycerol-3-phosphate 3-phosphatidyltransferase synthesizes phosphatidylglycerophosphate (PGP). Sixth, phosphatidylglycerophosphatase and protein-tyrosine phosphatase dephosphorylates PGP to form phosphatidylglycerol (PG). Last, cardiolipin synthase catalyzes the synthesis of cardiolipin by transferring a phosphatidyl group from a second CDP-diacylglycerol to PG. It requires a divalent metal cation cofactor.

References:
PMID 16678169, PMID 21173190, PMID 22409430, PMID 18238778, PMID 16460752, PMID 24549054, PMID 7772607, PMID 14702039, PMID 17974005